One subsystem of Generic genome-scale metabolic model of Homo sapiens (WalhoutLab/eFPA), a genome-scale metabolic model of Homo sapiens: 36 reactions and 23 genes.

1. HMR_1945, EC 1.14.99.9
   H+ + NADPH + O2 + pregnenolone => 17alpha-hydroxypregnenolone + H2O + NADP+  (endoplasmic reticulum)
   Genes: CYP17A1

2. HMR_1960, EC 1.14.99.-
   17alpha-hydroxypregnenolone + NADPH + O2 <=> acetate + dehydroepiandrosterone + H2O + NADP+  (endoplasmic reticulum)
   Genes: CYP17A1 or BCO2
   Evidence: PMID 7578007, 10049998

3. 3Beta-Hydroxy-Delta5-Steroid Dehydrogenase, EC 1.1.1.145
   dehydroepiandrosterone + NAD+ => 5-androstene-3,17-dione + H+ + NADH  (endoplasmic reticulum)
   Genes: HSD3B1 or HSD3B2

4. Steroid Delta-Isomerase, EC 5.3.3.1
   5-androstene-3,17-dione + H+ + NAD+ => 4-androstene-3,17-dione + NADH  (endoplasmic reticulum)
   Genes: HSD3B1 or HSD3B2
   Evidence: PMID 2243100, 9536209

5. HMR_1974, EC 1.1.1.62, 1.1.1.64
   4-androstene-3,17-dione + H+ + NADPH => NADP+ + testosterone  (endoplasmic reticulum)
   Genes: HSD17B6 or HSD17B2 or HSD17B1 or HSD17B3 or HSD17B7 or HSD17B12 or AKR1C3 or HSD17B11 or HSD17B8
   Evidence: PMID 10049998

6. HMR_1977, EC 1.3.1.22
   H+ + NADPH + testosterone => 5-alpha-dihydrotestosterone + NADP+  (endoplasmic reticulum)
   Genes: SRD5A3 or SRD5A1 or SRD5A2
   Evidence: PMID 2339109, 1944596, 9208814, 17986282, 9536209

7. HMR_2024, EC 1.1.1.145
   5-alpha-dihydrotestosterone + NADH <=> androstenediol + H+ + NAD+  (endoplasmic reticulum)
   Genes: HSD3B1 or HSD3B2
   Evidence: PMID 11134149, 10487690

8. Steryl-Sulfatase, EC 3.1.6.2
   5-alpha-dihydrotestosterone + H+ + sulfate <=> H2O + 5alpha-dihydrotestosterone-sulfate  (endoplasmic reticulum)
   Genes: STS
   Evidence: PMID 11886493

9. HMR_2015, EC 1.3.1.22
   4-androstene-3,17-dione + H+ + NADPH <=> 5alpha-androstane-3,17-dione + NADP+  (endoplasmic reticulum)
   Genes: SRD5A3 or SRD5A1 or SRD5A2

10. HMR_2017, EC 1.1.1.209, 1.1.1.213, 1.1.1.50
   5alpha-androstane-3,17-dione + H+ + NADH => androsterone + NAD+  (endoplasmic reticulum)
   Genes: AKR1C2 or AKR1C1 or AKR1C3 or AKR1C4

11. Steryl-Sulfatase, EC 3.1.6.2
   androsterone + H+ + sulfate <=> H2O + androsterone sulfate  (endoplasmic reticulum)
   Genes: STS
   Evidence: PMID 2969800

12. HMR_2019, EC 1.1.1.209, 1.1.1.213, 1.1.1.50
   5alpha-androstane-3,17-dione + H+ + NADPH => androsterone + NADP+  (endoplasmic reticulum)
   Genes: AKR1C2 or AKR1C1 or AKR1C3 or AKR1C4

13. HMR_2020, EC 3.1.6.2
   androsterone sulfate + H2O <=> androsterone + H+ + sulfate  (cytosol)
   Genes: STS
   Evidence: PMID 2969800

14. HMR_2025, EC 3.1.6.2
   5-alpha-dihydrotestosterone + H+ + sulfate <=> 5alpha-dihydrotestosterone-sulfate + H2O  (cytosol)
   Genes: STS
   Evidence: PMID 11886493

15. 3Beta-Hydroxy-Delta5-Steroid Dehydrogenase, EC 1.1.1.145
   H+ + NAD+ + androstenediol <=> NADH + 5-alpha-dihydrotestosterone  (mitochondria)
   Genes: HSD3B1 or HSD3B2
   Evidence: PMID 10487690, 11134149

16. Steryl-Sulfatase, EC 3.1.6.2
   H+ + sulfate + 5-alpha-dihydrotestosterone <=> H2O + 5alpha-dihydrotestosterone-sulfate  (lysosome)
   Genes: STS
   Evidence: PMID 11886493

17. Steryl-Sulfatase, EC 3.1.6.2
   H+ + sulfate + androsterone <=> H2O + androsterone sulfate  (lysosome)
   Genes: STS
   Evidence: PMID 2969800

18. Steroid 17Alpha-Monooxygenase, EC 1.14.99.9
   H+ + NADPH + O2 + pregnenolone => 17alpha-hydroxypregnenolone + H2O + NADP+  (cytosol)
   Genes: CYP17A1
   Evidence: PMID 10406467

19. 17Alpha-Hydroxypregnenolone Acetaldehyde-Lyase, EC 4.1.2.30
   17alpha-hydroxypregnenolone + 2 H+ + 2 NADPH + O2 => acetaldehyde + dehydroepiandrosterone + 2 H2O + 2 NADP+  (cytosol)
   Genes: CYP17A1
   Evidence: PMID 10406467, 9536209

20. 3Beta-Hydroxy-Delta5-Steroid Dehydrogenase, EC 1.1.1.145
   dehydroepiandrosterone + NAD+ => 5-androstene-3,17-dione + H+ + NADH  (cytosol)
   Genes: HSD3B1 or HSD3B2

21. Steroid Delta-Isomerase, EC 5.3.3.1
   5-androstene-3,17-dione + H+ + NAD+ => 4-androstene-3,17-dione + NADH  (cytosol)
   Genes: HSD3B1 or HSD3B2
   Evidence: PMID 2243100, 9536209

22. HMR_1973, EC 1.1.1.62, 1.1.1.64
   4-androstene-3,17-dione + H+ + NADPH => NADP+ + testosterone  (cytosol)
   Genes: HSD17B6 or HSD17B2 or HSD17B1 or HSD17B3 or HSD17B7 or HSD17B12 or AKR1C3 or HSD17B11 or HSD17B8
   Evidence: PMID 2197970, 8547185, 8075637, 9536209, 10049998

23. 3-Oxo-5Alpha-Steroid 4-Dehydrogenase (NADP+), EC 1.3.1.22
   H+ + NADPH + testosterone => 5-alpha-dihydrotestosterone + NADP+  (cytosol)
   Genes: SRD5A3 or SRD5A1 or SRD5A2
   Evidence: PMID 2339109, 1944596, 9208814, 17986282, 9536209

24. HMR_1978, EC 1.1.1.50
   5-alpha-dihydrotestosterone + H+ + NADPH <=> 5alpha-androstane-3alpha,17beta-diol + NADP+  (cytosol)
   Genes: AKR1C4
   Evidence: PMID 11134149, 10487690

25. HMR_2022, EC 1.1.1.145
   5-alpha-dihydrotestosterone + NADH <=> androstenediol + H+ + NAD+  (cytosol)
   Genes: HSD3B1 or HSD3B2
   Evidence: PMID 11134149, 10487690

26. Delta4-3-Oxosteroid 5Beta-Reductase, EC 1.3.1.3, 1.3.99.6
   4-androstene-3,17-dione + H+ + NADPH <=> 5alpha-androstane-3,17-dione + NADP+  (cytosol)
   Genes: AKR1D1

27. 3 (Or 17)Alpha-Hydroxysteroid Dehydrogenase, EC 1.1.1.209, 1.1.1.213, 1.1.1.50
   5alpha-androstane-3,17-dione + H+ + NADH => androsterone + NAD+  (cytosol)
   Genes: AKR1C2 or AKR1C1 or AKR1C3 or AKR1C4

28. 3 (Or 17)Alpha-Hydroxysteroid Dehydrogenase, EC 1.1.1.209, 1.1.1.213, 1.1.1.50
   5alpha-androstane-3,17-dione + H+ + NADPH => androsterone + NADP+  (cytosol)
   Genes: AKR1C2 or AKR1C1 or AKR1C3 or AKR1C4

29. HMR_1969, EC 2.8.2.4
   dehydroepiandrosterone + PAPS => dehydroepiandrosterone sulfate + H+ + PAP  (cytosol)
   Genes: SULT1E1
   Evidence: PMID 7589785, 10049998

30. HMR_1959, EC 1.14.99.-
   17alpha-hydroxypregnenolone + NADPH + O2 => acetate + dehydroepiandrosterone + H2O + NADP+  (cytosol)
   Genes: CYP17A1 or BCO2
   Evidence: PMID 7578007, 10049998

31. Alcohol Sulfotransferase, EC 2.8.2.2
   17alpha-hydroxypregnenolone + PAPS => 17alpha-hydroxypregnenolone sulfate + H+ + PAP  (cytosol)
   Genes: SULT2B1
   Evidence: PMID 1606923, 10049998

32. HMR_1963, EC 3.1.6.2
   17alpha-hydroxypregnenolone sulfate + H2O => 17alpha-hydroxypregnenolone + H+ + sulfate  (cytosol)
   Genes: STS
   Evidence: PMID 1606923, 10049998

33. 3Beta-Hydroxy-Delta5-Steroid Dehydrogenase, EC 1.1.1.145
   17alpha-hydroxypregnenolone + NAD+ => H+ + NADH + pregn-5-ene-3,20-dione-17-ol  (cytosol)
   Genes: HSD3B1 or HSD3B2
   Evidence: PMID 2243100, 2770297, 1944309, 12832414

34. Steroid Delta-Isomerase, EC 5.3.3.1
   pregn-5-ene-3,20-dione-17-ol => 17alpha-hydroxyprogesterone  (cytosol)
   Genes: HSD3B1 or HSD3B2
   Evidence: PMID 2243100

35. HMR_1952, EC 2.8.2.2
   PAPS + pregnenolone => H+ + PAP + pregnenolone sulfate  (cytosol)
   Genes: SULT2B1

36. HMR_1953, EC 3.1.6.2
   H2O + pregnenolone sulfate => H+ + pregnenolone + sulfate  (cytosol)
   Genes: STS
   Evidence: PMID 10049998, 1606923

Genes: CYP17A1, SULT2B1, STS, BCO2, HSD3B1, HSD3B2, SULT1E1, HSD17B6, HSD17B2, HSD17B1, HSD17B3, HSD17B7, HSD17B12, AKR1C3, HSD17B11, HSD17B8, SRD5A3, SRD5A1, SRD5A2, AKR1C4, AKR1D1, AKR1C2, AKR1C1

Subsystem: Androgen metabolism